all_models_refined (auz107/DS_Lab): Fatty acid oxidation, peroxisome
Organism: Mus musculus
19 reactions and 6 genes.

1. Beta oxidation of long chain fatty acid
   3 CoA + 3 H2O + 3 NAD+ + Nervonyl coenzyme A + 3 O2 -> 3 Acetyl-CoA + 3 H+ + 3 Hydrogen peroxide + 3 NADH + Octadecenoyl-CoA (n-C18:1CoA)  (peroxisome)
   Genes: (Hsd17b4 and Acaa1a and Acox1) or (Acox1 and Acaa1a and Ehhadh) or (Acox1 and Hsd17b4 and Acaa1a) or (Acaa1a and Acox1 and Ehhadh)

2. Beta oxidation of long chain fatty acid
   CoA + H2O + NAD+ + O2 + Tetracosatetraenoyl coenzyme A -> Acetyl-CoA + Adrenyl coenzyme A + H+ + Hydrogen peroxide + NADH  (peroxisome)
   Genes: (Acox1 and Hsd17b4 and Acaa1a) or (Acox1 and Acaa1a and Ehhadh) or (Acaa1a and Acox1 and Ehhadh) or (Hsd17b4 and Acaa1a and Acox1)

3. Beta oxidation of long chain fatty acid
   Adrenyl coenzyme A + CoA + H2O + NAD+ + O2 -> Acetyl-CoA + C20:4-CoA + H+ + Hydrogen peroxide + NADH  (peroxisome)
   Genes: (Hsd17b4 and Acaa1a and Acox1) or (Acox1 and Acaa1a and Ehhadh) or (Acaa1a and Acox1 and Ehhadh) or (Acox1 and Hsd17b4 and Acaa1a)

4. Beta oxidation of long chain fatty acid
   CoA + H2O + NAD+ + O2 + Tetracosapentaenoyl coenzyme A, n-3 -> Acetyl-CoA + Clupanodonyl CoA + H+ + Hydrogen peroxide + NADH  (peroxisome)
   Genes: (Hsd17b4 and Acaa1a and Acox1) or (Acaa1a and Acox1 and Ehhadh) or (Acox1 and Acaa1a and Ehhadh) or (Acox1 and Hsd17b4 and Acaa1a)

5. Beta oxidation of long chain fatty acid
   CoA + H2O + NAD+ + O2 + Tetracosapentaenoyl coenzyme A, n-6 -> Acetyl-CoA + Docosa-4,7,10,13,16-pentaenoyl coenzyme A + H+ + Hydrogen peroxide + NADH  (peroxisome)
   Genes: (Hsd17b4 and Acaa1a and Acox1) or (Acox1 and Hsd17b4 and Acaa1a) or (Acaa1a and Acox1 and Ehhadh) or (Acox1 and Acaa1a and Ehhadh)

6. Beta oxidation of long chain fatty acid
   2 CoA + Docosa-4,7,10,13,16-pentaenoyl coenzyme A + 2 H2O + 2 NAD+ -> 2 Acetyl-CoA + 2 H+ + Gamma-linolenoyl-CoA + 2 NADH  (peroxisome)
   Genes: (Hsd17b4 and Acaa1a and Acox1) or (Acox1 and Acaa1a and Ehhadh) or (Acox1 and Hsd17b4 and Acaa1a) or (Acaa1a and Acox1 and Ehhadh)

7. Beta oxidation of long chain fatty acid
   5 CoA + 5 H2O + Gamma-linolenoyl-CoA + 5 NAD+ + 2 O2 -> 5 Acetyl-CoA + 5 H+ + 2 Hydrogen peroxide + 5 NADH + Octanoyl-CoA (n-C8:0CoA)  (peroxisome)
   Genes: (Hsd17b4 and Acaa1a and Acox1) or (Acaa1a and Acox1 and Ehhadh) or (Acox1 and Hsd17b4 and Acaa1a) or (Acox1 and Acaa1a and Ehhadh)

8. Beta oxidation of long chain fatty acid
   CoA + Docosa-4,7,10,13,16-pentaenoyl coenzyme A + H2O + NAD+ + O2 -> Acetyl-CoA + H+ + Hydrogen peroxide + NADH + Timnodonyl coenzyme A  (peroxisome)
   Genes: (Acox1 and Hsd17b4 and Acaa1a) or (Acaa1a and Acox1 and Ehhadh) or (Acox1 and Acaa1a and Ehhadh) or (Hsd17b4 and Acaa1a and Acox1)

9. Beta oxidation of long chain fatty acid
   CoA + H2O + NAD+ + Timnodonyl coenzyme A -> Acetyl-CoA + H+ + NADH + Stearidonyl coenzyme A  (peroxisome)
   Genes: (Acaa1a and Acox1 and Ehhadh) or (Acox1 and Hsd17b4 and Acaa1a) or (Acox1 and Acaa1a and Ehhadh) or (Hsd17b4 and Acaa1a and Acox1)

10. Beta oxidation of long chain fatty acid
   5 CoA + 5 H2O + 5 NAD+ + O2 + Stearidonyl coenzyme A -> 5 Acetyl-CoA + 5 H+ + Hydrogen peroxide + 5 NADH + Octanoyl-CoA (n-C8:0CoA)  (peroxisome)
   Genes: (Acox1 and Hsd17b4 and Acaa1a) or (Acaa1a and Acox1 and Ehhadh) or (Acox1 and Acaa1a and Ehhadh) or (Hsd17b4 and Acaa1a and Acox1)

11. Beta oxidation of long chain fatty acid
   CoA + H2O + NAD+ + O2 + Tetracosahexaenoyl coenzyme A -> Acetyl-CoA + Cervonyl coenzyme A + H+ + Hydrogen peroxide + NADH  (peroxisome)
   Genes: (Hsd17b4 and Acaa1a and Acox1) or (Acox1 and Hsd17b4 and Acaa1a) or (Acaa1a and Acox1 and Ehhadh) or (Acox1 and Acaa1a and Ehhadh)

12. Beta oxidation of long chain fatty acid
   Cervonyl coenzyme A + CoA + H2O + NAD+ -> Acetyl-CoA + H+ + NADH + Timnodonyl coenzyme A  (peroxisome)
   Genes: (Hsd17b4 and Acaa1a and Acox1) or (Acox1 and Hsd17b4 and Acaa1a) or (Acaa1a and Acox1 and Ehhadh) or (Acox1 and Acaa1a and Ehhadh)

13. Beta oxidation of long chain fatty acid
   CoA + H2O + Hexacosanoyl CoA n C260CoA C47H82N7O17P3S + NAD+ + O2 -> Acetyl-CoA + H+ + Hydrogen peroxide + Lignocericyl coenzyme A + NADH  (peroxisome)
   Genes: (Hsd17b4 and Acaa1a and Acox1) or (Acox1 and Acaa1a and Ehhadh) or (Acox1 and Hsd17b4 and Acaa1a) or (Acaa1a and Acox1 and Ehhadh)

14. Beta oxidation of long chain fatty acid
   2 CoA + 2 H2O + Lignocericyl coenzyme A + 2 NAD+ + 2 O2 -> 2 Acetyl-CoA + Arachidyl coenzyme A + 2 H+ + 2 Hydrogen peroxide + 2 NADH  (peroxisome)
   Genes: (Acox1 and Hsd17b4 and Acaa1a) or (Acaa1a and Acox1 and Ehhadh) or (Acox1 and Acaa1a and Ehhadh) or (Hsd17b4 and Acaa1a and Acox1)

15. Beta oxidation of long chain fatty acid
   Arachidyl coenzyme A + CoA + H2O + NAD+ + O2 -> Acetyl-CoA + H+ + Hydrogen peroxide + NADH + Stearoyl-CoA (n-C18:0CoA)  (peroxisome)
   Genes: (Hsd17b4 and Acaa1a and Acox1) or (Acox1 and Acaa1a and Ehhadh) or (Acox1 and Hsd17b4 and Acaa1a) or (Acaa1a and Acox1 and Ehhadh)

16. Beta oxidation of long chain fatty acid
   CoA + H2O + NAD+ + O2 + Stearoyl-CoA (n-C18:0CoA) -> Acetyl-CoA + H+ + Hydrogen peroxide + NADH + Palmitoyl-CoA (n-C16:0CoA)  (peroxisome)
   Genes: (Acox1 and Hsd17b4 and Acaa1a) or (Acox1 and Acaa1a and Ehhadh) or (Acaa1a and Acox1 and Ehhadh) or (Hsd17b4 and Acaa1a and Acox1)

17. Beta oxidation of long chain fatty acid
   4 CoA + 4 H2O + 4 NAD+ + 4 O2 + Palmitoyl-CoA (n-C16:0CoA) -> 4 Acetyl-CoA + 4 H+ + 4 Hydrogen peroxide + 4 NADH + Octanoyl-CoA (n-C8:0CoA)  (peroxisome)
   Genes: (Acox1 and Hsd17b4 and Acaa1a) or (Acox1 and Acaa1a and Ehhadh) or (Acaa1a and Acox1 and Ehhadh) or (Hsd17b4 and Acaa1a and Acox1)

18. Peroxisomal lumped long chain fatty acid oxidation
   3 CoA + 3 H2O + 3 NAD+ + 2 O2 + Pristanoyl-CoA; 2,6,10,14-tetramethylpentadecanoyl-CoA -> Acetyl-CoA + 4,8 dimethylnonanoyl-CoA + 3 H+ + 2 Hydrogen peroxide + 3 NADH + 2 Propanoyl-CoA  (peroxisome)
   Genes: Hsd17b4 and Acox3 and Acaa1a and Ehhadh

19. Phytanoyl-CoA dioxygenase, peroxisomal, EC 1.14.11.18
   2-Oxoglutarate + O2 + Phytanoyl-CoA(4-) -> CO2 + 2-Hydroxyphytanoyl-CoA + Succinate  (peroxisome)
   Genes: Phyh

Genes: Acox1, Hsd17b4, Acaa1a, Ehhadh, Acox3, Phyh